Pyruvate metabolism in Yersinia pseudotuberculosis YPIII
Subsystem of AGORA 1.03 Yersinia pseudotuberculosis YPIII, a genome-scale metabolic model of Yersinia pseudotuberculosis YPIII. It holds 24 reactions and 26 genes.

reaction | equation | compartment | EC | gene rule | PMID
aldehyde dehydrogenase (aminoacetaldehyde, nad[c]) | Aminoacetaldehyde + H2O + NAD+ <=> Glycine + 2 H+ + NADH | cytosol | - | g.1842.peg.1917 | -
2-Oxogluterate synthase | CO2 + NADH + Succinyl-CoA => 2-Oxoglutarate + CoA + NAD+ | cytosol | - | 502800.3.peg.2927 or 502800.3.peg.2928 | -
alcohol dehydrogenase (glycerol) | D-Glyceraldehyde + H+ + NADH <=> Glycerol + NAD+ | cytosol | 1.1.1.21, 1.1.1.72 | g.1842.peg.1012 | -
Lactaldehyde Dehydrogenase | H2O + (S)-lactaldehyde + NAD+ => 2 H+ + (S)-lactate + NADH | cytosol | 1.2.1.22 | g.1842.peg.3622 | -
S lactate acetaldehyde lyase formate forming, irreversible | (S)-lactate => acetaldehyde + Formate | cytosol | - | g.1842.peg.3245 or g.1842.peg.2211 or g.1842.peg.3887 | -
acetaldehyde dehydrogenase (acetylating) | acetaldehyde + CoA + NAD+ <=> Acetyl-CoA + H+ + NADH | cytosol | 1.2.1.10 | g.1842.peg.1012 | -
Acetyl-CoA:carbon-dioxide ligase (ADP-forming) | Acetyl-CoA + Carboxybiotin-carboxyl-carrier protein => Holocarboxylase (biotin covalent bound to Lys residue of apoC) + Malonyl-CoA | cytosol | - | g.1842.peg.244 and g.1842.peg.408 | -
Pyruvate-flavodoxin oxidoreductase (EC 1.2.7.-) | Acetyl-CoA + CO2 + Reduced ferredoxin <=> CoA + Oxidized ferredoxin + H+ + pyruvate | cytosol | - | g.1842.peg.1578 | -
D-Lactate Dehydrogenase | (R)-lactate + NAD+ <=> H+ + NADH + pyruvate | cytosol | 1.1.1.28 | (g.1842.peg.1323 or g.1842.peg.2931) or (g.1842.peg.2931 or g.1842.peg.1323) | -
pyruvate formate lyase | CoA + pyruvate => Acetyl-CoA + Formate | cytosol | 2.3.1.54 | (g.1842.peg.2091 or g.1842.peg.44) or g.1842.peg.2328 | -
phosphotransacetylase | Acetyl-CoA + phosphate <=> Acetyl phosphate + CoA | cytosol | 2.3.1.8 | g.1842.peg.373 | -
acetate kinase | acetate + ATP <=> Acetyl phosphate + ADP | cytosol | 2.7.2.1, 2.7.2.15 | g.1842.peg.872 | -
acylphosphatase (2) | Acetyl phosphate + H2O => acetate + H+ + phosphate | cytosol | 3.6.1.7 | g.1842.peg.2299 | -
pyruvate oxidase | H2O + pyruvate + Ubiquinone-8 => acetate + CO2 + Ubiquinol-8 | cytosol | - | g.1842.peg.2606 | -
L-Lactate dehydrogenase, irreversible | 2 Ferricytochrome c + (S)-lactate => 2 Ferrocytochrome C + 2 H+ + pyruvate | cytosol | - | g.1842.peg.1955 | -
L-Lactate dehydrogenase (ubiquinone) | (S)-lactate + Ubiquinone-8 => pyruvate + Ubiquinol-8 | cytosol | 1.1.2.3 | g.1842.peg.1955 | -
L-Lactate dehydrogenase (menaquinone) | (S)-lactate + Menaquinone 8 => Menaquinol 8 + pyruvate | cytosol | 1.1.2.3 | g.1842.peg.1955 | -
Malic Enzyme (NADP) | (S)-malate(2-) + NADP+ => CO2 + NADPH + pyruvate | cytosol | 1.1.1.40 | g.1842.peg.258 | -
Methylglyoxal Synthase | Dihydroxyacetone phosphate => methylglyoxal + phosphate | cytosol | 4.2.3.3 | g.1842.peg.2644 | -
Lactoylglutathione Lyase | Reduced glutathione + methylglyoxal => (R)-S-lactoylglutathionate(1-) | cytosol | 4.4.1.5 | g.1842.peg.1640 | -
Hydroxyacylglutathione Hydrolase | H2O + (R)-S-lactoylglutathionate(1-) => Reduced glutathione + H+ + (R)-lactate | cytosol | 3.1.2.6 | g.1842.peg.940 | -
D-Lactate dehydrogenase irreversible | 2 Ferricytochrome c + (R)-lactate => 2 Ferrocytochrome C + 2 H+ + pyruvate | cytosol | - | g.1842.peg.1323 or g.1842.peg.2931 | -
D-lactate dehydrogenase | (R)-lactate + Ubiquinone-8 => pyruvate + Ubiquinol-8 | cytosol | - | g.1842.peg.1323 or g.1842.peg.2931 | -
phosphoenolpyruvate carboxylase | CO2 + H2O + Phosphoenolpyruvate => H+ + Oxaloacetate + phosphate | cytosol | 4.1.1.31 | g.1842.peg.3219 | -

Genes: g.1842.peg.1917, g.1842.peg.1012, g.1842.peg.244, g.1842.peg.408, g.1842.peg.872, g.1842.peg.2299, 502800.3.peg.2927, 502800.3.peg.2928, g.1842.peg.1323, g.1842.peg.2931, g.1842.peg.940, g.1842.peg.3245, g.1842.peg.2211, g.1842.peg.3887, g.1842.peg.3622, g.1842.peg.1640, g.1842.peg.1955, g.1842.peg.258, g.1842.peg.2644, g.1842.peg.2091, g.1842.peg.44, g.1842.peg.2328, g.1842.peg.1578, g.1842.peg.2606, g.1842.peg.3219, g.1842.peg.373